AGORA2 Staphylococcus epidermidis VCU126: Glycerophospholipid metabolism (part 2 of 2)
Organism: Staphylococcus epidermidis VCU126
174 reactions and 70 genes.

88. isohexadecanoyl-glycerol-3-phosphate O-acyltransferase (G3PATI16), EC 2.3.1.15
   Glycerol 3-phosphate + H+ + fa6coa,Iso-C16:0 CoA Isohexadecanoyl-CoA -> 1-isohexadecanoyl-sn-glycerol 3-phosphate (14-methyl-pentadecanoyl, iso-C16) + CoA  (cytosol)
   Genes: plsY [WP_002439653.1] or (SEVCU126_RS08025 and SEVCU126_RS05720)
   MetaNetX MNXR28667

89. isohexadecanoyl-1-acylglycerol-3-phosphate O-acyltransferase (ACOAAGPATI16), EC 2.3.1.51
   1-isohexadecanoyl-sn-glycerol 3-phosphate (14-methyl-pentadecanoyl, iso-C16) + fa6coa,Iso-C16:0 CoA Isohexadecanoyl-CoA -> CoA + H+ + 1,2-diisohexadecanoyl-sn-glycerol 3-phosphate (14-methyl-pentadecanoyl, iso-C16)  (cytosol)
   Genes: EQW00_RS05675 [WP_001830872.1] or SEVCU126_RS03430
   MetaNetX MNXR28676

90. isohexadecanoyl-phosphatidate cytidylyltransferase (DASYNI16), EC 2.7.7.41
   CTP + H+ + 1,2-diisohexadecanoyl-sn-glycerol 3-phosphate (14-methyl-pentadecanoyl, iso-C16) -> CDP-1,2-diisohexadecanoylglycerol (14-methyl-pentadecanoyl, iso-C16) + Diphosphate  (cytosol)
   Genes: EQW00_RS07940 [WP_001829499.1] or SEVCU126_RS05875
   MetaNetX MNXR80506

91. isohexadecanoyl-CDPdiacylglycerolsn-glycerol-3-phosphate 3-phosphatidyltransferase (PGSAI16), EC 2.7.8.5
   CDP-1,2-diisohexadecanoylglycerol (14-methyl-pentadecanoyl, iso-C16) + Glycerol 3-phosphate -> CMP + H+ + Phosphatidylglycerophosphate (14-methylpentadecanoyl, iso-C16)  (cytosol)
   Genes: WP_002439546.1 or SEVCU126_RS05985
   MetaNetX MNXR28721

92. isoheptadecanoyl-glycerol-3-phosphate O-acyltransferase (G3PATI17), EC 2.3.1.15
   Glycerol 3-phosphate + fa11coa, Iso-C17:0 CoA Isoheptadecanoyl-CoA -> 1-isoheptadecanoyl-sn-glycerol 3-phosphate (15-methyl-hexadecanoyl, iso-C17) + CoA  (cytosol)
   Genes: plsY [WP_002439653.1] or (SEVCU126_RS08025 and SEVCU126_RS05720)
   MetaNetX MNXR28662

93. isoheptadecanoyl-1-acylglycerol-3-phosphate O-acyltransferase (ACOAAGPATI17), EC 2.3.1.51
   1-isoheptadecanoyl-sn-glycerol 3-phosphate (15-methyl-hexadecanoyl, iso-C17) + fa11coa, Iso-C17:0 CoA Isoheptadecanoyl-CoA -> CoA + 1,2-diisoheptadecanoyl-sn-glycerol 3-phosphate (15-methyl-hexadecanoyl, iso-C17)  (cytosol)
   Genes: SEVCU126_RS03430 or EQW00_RS05675 [WP_001830872.1]
   MetaNetX MNXR28672

94. isoheptadecanoyl-phosphatidate cytidylyltransferase (DASYNI17), EC 2.7.7.41
   CTP + H+ + 1,2-diisoheptadecanoyl-sn-glycerol 3-phosphate (15-methyl-hexadecanoyl, iso-C17) -> CDP-1,2-diisoheptadecanoylglycerol (15-methyl-hexadecanoyl, iso-C17) + Diphosphate  (cytosol)
   Genes: SEVCU126_RS05875 or EQW00_RS07940 [WP_001829499.1]
   MetaNetX MNXR80501

95. isoheptadecanoyl-CDPdiacylglycerolsn-glycerol-3-phosphate 3-phosphatidyltransferase (PGSAI17), EC 2.7.8.5
   CDP-1,2-diisoheptadecanoylglycerol (15-methyl-hexadecanoyl, iso-C17) + Glycerol 3-phosphate -> CMP + H+ + Phosphatidylglycerophosphate (15-methyl-hexadecanoyl, iso-C17)  (cytosol)
   Genes: WP_002439546.1 or SEVCU126_RS05985
   MetaNetX MNXR28716

96. isoheptadecanoyl-Phosphatidylglycerophosphate phosphohydrolase (PGPPI17), EC 3.1.3.27
   H2O + Phosphatidylglycerophosphate (15-methyl-hexadecanoyl, iso-C17) -> Phosphatidylglycerol (15-methyl-hexadecanoyl, iso-C17) + phosphate  (cytosol)
   MetaNetX MNXR28722

97. isoheptadecanoyl-CDPdiacylglycerol-serine O-phosphatidyltransferase (PSSAI17), EC 2.7.8.8
   CDP-1,2-diisoheptadecanoylglycerol (15-methyl-hexadecanoyl, iso-C17) + L-serine -> CMP + H+ + Phosphatidylserine (15-methyl-hexadecanoyl, iso-C17)  (cytosol)
   MetaNetX MNXR28683

98. isoheptadecanoyl-phosphatidylserine decarboxylase (PSDI17), EC 4.1.1.65
   H+ + Phosphatidylserine (15-methyl-hexadecanoyl, iso-C17) -> CO2 + Phosphatidylethanolamine (15-methyl-hexadecanoyl, iso-C17)  (cytosol)
   MetaNetX MNXR28689

99. isoheptadecanoyl-phosphatidic acid phosphatase (PAI17P), EC 3.1.3.4
   H2O + 1,2-diisoheptadecanoyl-sn-glycerol 3-phosphate (15-methyl-hexadecanoyl, iso-C17) -> 1,2-Diisoheptadecanoyl-sn-glycerol + phosphate  (cytosol)
   MetaNetX MNXR28695

100. isoheptadecanoyl-Diacylglycerol kinase (IHDGK), EC 2.7.1.107
   1,2-Diisoheptadecanoyl-sn-glycerol + ATP -> ADP + H+ + 1,2-diisoheptadecanoyl-sn-glycerol 3-phosphate (15-methyl-hexadecanoyl, iso-C17)  (cytosol)
   Genes: WP_001830377.1 or SEVCU126_RS07460 or EQW00_RS06400 [WP_001831257.1]
   MetaNetX MNXR28710

101. glycerol-3-phosphate cytidylyltransferase (G3PCT), EC 2.7.7.39
   CTP + Glycerol 3-phosphate + H+ -> CDPglycerol + Diphosphate  (cytosol)
   Genes: tagD [WP_001833002.1] or SEVCU126_RS03115
   MetaNetX MNXR99874

102. Glycerol-3-Phosphate Dehydrogenase (NAD) (G3PD1), EC 1.1.1.94
   Glycerol 3-phosphate + NAD+ <-> Dihydroxyacetone phosphate + H+ + NADH  (cytosol)
   Genes: SEVCU126_RS01000 or SEVCU126_RS01000
   MetaNetX MNXR2438

103. Alkaline Phosphatase (ALKP), EC 3.1.3.1
   Dihydroxyacetone phosphate + H2O -> glycerone + phosphate  (cytosol)
   Genes: WP_002437984.1 or SEVCU126_RS02165 or uptA [WP_001831584.1]
   MetaNetX MNXR662

104. glycerol-3-phosphate dehydrogenase (NADP) (G3PD2), EC 1.1.1.94
   Glycerol 3-phosphate + NADP+ -> Dihydroxyacetone phosphate + H+ + NADPH  (cytosol)
   Genes: SEVCU126_RS01000 or SEVCU126_RS01000
   Rhea 11099; KEGG R00844; MetaNetX MNXR99877

105. glycerol-3-phosphate dehydrogenase (ubiquinone-8) (G3PD5), EC 1.1.99.5
   Glycerol 3-phosphate + Ubiquinone-8 -> Dihydroxyacetone phosphate + Ubiquinol-8  (cytosol)
   Genes: SEVCU126_RS06075 or WP_002439581.1
   MetaNetX MNXR69074

106. glycerol-3-phosphate dehydrogenase (menaquinone-8) (G3PD6), EC 1.1.99.5
   Glycerol 3-phosphate + Menaquinone 8 -> Dihydroxyacetone phosphate + Menaquinol 8  (cytosol)
   Genes: WP_002439581.1 or SEVCU126_RS06075
   MetaNetX MNXR26706

107. glycerol-3-phosphate dehydrogenase (demethylmenaquinone-8) (G3PD7), EC 1.1.99.5
   2-Demethylmenaquinone 8 + Glycerol 3-phosphate -> 2-Demethylmenaquinol 8 + Dihydroxyacetone phosphate  (cytosol)
   Genes: WP_002439581.1 or SEVCU126_RS06075
   MetaNetX MNXR69075

108. glycerol 3 phosphate dehydrogenase FAD irreversible (G3PD8i)
   FAD + Glycerol 3-phosphate -> Dihydroxyacetone phosphate + FADH2  (cytosol)
   Genes: WP_002439581.1 or SEVCU126_RS06075

109. Phosphatidylserine syntase (n-C18:0) (PSSA180), EC 2.7.8.8
   CDP-1,2-dioctadecanoylglycerol + L-serine -> CMP + H+ + phosphatidylserine (dioctadecanoyl, n-C18:0)  (cytosol)
   MetaNetX MNXR69817

110. Phosphatidylserine decarboxylase (n-C18:0) (PSD180), EC 4.1.1.65
   H+ + phosphatidylserine (dioctadecanoyl, n-C18:0) -> CO2 + phosphatidylethanolamine (dioctadecanoyl, n-C18:0)  (cytosol)
   MetaNetX MNXR69806

111. anteisopentadecanoyl-UDP-glucosyltransferase (monoglucosyl) (AIPDUDPMG)
   1,2-Dianteisopentadecanoyl-sn-glycerol + UDPglucose <-> H+ + Monoglucosyl-1,2 dianteisopentadecanoylglycerol + UDP  (cytosol)
   Genes: SEVCU126_RS02625
   MetaNetX MNXR80532

112. anteisopentadecanoyl-UDP-glucosyltransferase (diglucosyl) (AIPDUDPG)
   Monoglucosyl-1,2 dianteisopentadecanoylglycerol + UDPglucose <-> Diglucosyl-1,2 dianteisopentadecanoylglycerol + H+ + UDP  (cytosol)
   Genes: SEVCU126_RS02625
   MetaNetX MNXR80523

113. N-Acyl-L-amino-acid amidohydrolase (ALAAH)
   N-Acyl-L-amino acid + H2O <-> R total + H+ + L-2-Amino acid  (cytosol)
   Genes: WP_002493784.1 or WP_002485521.1

114. 1,2-Diacyl-3-beta-D-galactosyl-sn-glycerol acylhydrolase (DABGGAH)
   D-Galactosyldiacylglycerol + 2 H2O <-> Galactosylglycerol + 2 R total + 2 H+  (cytosol)
   Genes: SEVCU126_RS04235 or SEVCU126_RS10785 or lip [WP_001832578.1]

115. 6-carboxyhexanoate-CoA ligase (CHCOAL), EC 6.2.1.14
   ATP + CoA + Pimelate -> AMP + Pimeloyl-CoA + Diphosphate  (cytosol)
   MetaNetX MNXR1141

116. CTP:D-fructose-6-phosphate 1-phosphotransferase (CTPF6PT)
   CTP + D-Fructose 6-phosphate <-> CDP + D-Fructose 1,6-bisphosphate + H+  (cytosol)
   Genes: SEVCU126_RS07810 or SEVCU126_RS07815 or WP_002456016.1

117. diacylglycerol kinase (n-C12:0) (DAGK120), EC 2.7.1.107
   1,2-Diacyl-sn-glycerol (didodecanoyl, n-C12:0) + ATP -> ADP + H+ + 1,2-didodecanoyl-sn-glycerol 3-phosphate  (cytosol)
   Genes: WP_001830377.1 or SEVCU126_RS07460 or EQW00_RS06400 [WP_001831257.1]
   MetaNetX MNXR94179

118. diacylglycerol kinase (n-C14:0) (DAGK140), EC 2.7.1.107
   1,2-Diacyl-sn-glycerol (ditetradecanoyl, n-C14:0) + ATP -> ADP + H+ + 1,2-ditetradecanoyl-sn-glycerol 3-phosphate  (cytosol)
   Genes: EQW00_RS06400 [WP_001831257.1] or WP_001830377.1 or SEVCU126_RS07460
   MetaNetX MNXR94180

119. diacylglycerol kinase (n-C14:1) (DAGK141), EC 2.7.1.107
   1,2-Diacyl-sn-glycerol (ditetradec-7-enoyl, n-C14:1) + ATP -> ADP + H+ + 1,2-ditetradec-7-enoyl-sn-glycerol 3-phosphate  (cytosol)
   Genes: WP_001830377.1 or SEVCU126_RS07460 or EQW00_RS06400 [WP_001831257.1]
   MetaNetX MNXR94181

120. diacylglycerol kinase (n-C16:0) (DAGK160), EC 2.7.1.107
   1,2-Diacyl-sn-glycerol (dihexadecanoyl, n-C16:0) + ATP -> ADP + H+ + 1,2-dihexadecanoyl-sn-glycerol 3-phosphate  (cytosol)
   Genes: SEVCU126_RS07460 or WP_001830377.1 or EQW00_RS06400 [WP_001831257.1]
   MetaNetX MNXR82117

121. diacylglycerol kinase (n-C16:1) (DAGK161), EC 2.7.1.107
   1,2-Diacyl-sn-glycerol (dihexadec-9-enoyl, n-C16:1) + ATP -> ADP + H+ + 1,2-dihexadec-9-enoyl-sn-glycerol 3-phosphate  (cytosol)
   Genes: EQW00_RS06400 [WP_001831257.1] or SEVCU126_RS07460 or WP_001830377.1
   MetaNetX MNXR94182

122. diacylglycerol kinase (n-C18:1) (DAGK181), EC 2.7.1.107
   1,2-Diacyl-sn-glycerol (dioctadec-11-enoyl, n-C18:1) + ATP -> ADP + H+ + 1,2-dioctadec-11-enoyl-sn-glycerol 3-phosphate  (cytosol)
   Genes: EQW00_RS06400 [WP_001831257.1] or WP_001830377.1 or SEVCU126_RS07460
   MetaNetX MNXR94184

123. Ethanolamine-Phosphate Cytidylyltransferase (EPCTX), EC 2.7.7.14
   (2-Aminoethyl)phosphonate + CTP + H+ -> CMP-2-aminoethylphosphonate + Diphosphate  (cytosol)
   Genes: SEVCU126_RS07580

124. Glycerophosphodiester Phosphodiesterase (Glycerophosphocholine) (GPDDA1), EC 3.1.4.2, 3.1.4.46
   sn-Glycero-3-phosphocholine + H2O -> Choline + Glycerol 3-phosphate + H+  (cytosol)
   Genes: (WP_000958858.1 or SEVCU126_RS00005 or WP_002467855.1 or SEVCU126_RS03460 or EQW00_RS05705 [WP_001832720.1] or SEVCU126_RS05300 or WP_001833029.1) or SEVCU126_RS00530
   Rhea 16064; KEGG R01030; MetaNetX MNXR100410

125. Choline dehydrogenase (NADP) (CHOLDH)
   Choline + NADP+ <-> betaine aldehyde + H+ + NADPH  (cytosol)
   Genes: WP_001829310.1 or WP_002484496.1 or SEVCU126_RS00130 or WP_002489615.1 or SEVCU126_RS04875

126. Choline Kinase (CHOLK), EC 2.7.1.32
   ATP + Choline -> ADP + choline phosphate(1-) + H+  (cytosol)
   Genes: WP_002445774.1 or SEVCU126_RS04785
   Rhea 12840; KEGG R01021; MetaNetX MNXR96702

127. Phosphatidylcholine:Sterol O-Acyltransferase (HMR_0634), EC 2.3.1.43
   cholesterol + Phosphatidylcholine -> lysophosphatidylcholine + cholesterol ester  (cytosol)
   Genes: SEVCU126_RS00460 or WP_002486112.1
   Rhea 21207; KEGG R02114

128. Lysolecithin 2,3-acylmutase (LPCHOL23AM)
   2-Acyl-Sn-Glycero-3-Phosphocholine <-> lysophosphatidylcholine  (cytosol)
   Genes: SEVCU126_RS02115 or glmM [WP_002457133.1] or SEVCU126_RS01655

129. Lysoplasmalogen Ethanolamine Phosphohydrolase (HMR_7606), EC 3.1.4.38
   1-(1-Alkenyl)-Sn-Glycero-3-Phosphoethanolamine + H2O -> 1-(1-Alkenyl)-Sn-Glycerol + O-phosphonatoethanaminium(1-) + H+  (cytosol)
   Genes: WP_010959371.1
   Rhea 36202; KEGG R07380

130. Phosphoethanolamine Cytidyltransferase (PETHCT), EC 2.7.7.14
   CTP + O-phosphonatoethanaminium(1-) + H+ -> CDP-ethanolamine(1-) + Diphosphate  (cytosol)
   Genes: SEVCU126_RS07580
   Rhea 24595; KEGG R02038; MetaNetX MNXR102498

131. Alkyl Acylglycerol Phosphoethanolamine Transferase (AGLPET)
   1-alkyl 2-acylglycerol + CDP-ethanolamine(1-) + H+ -> 1-alkyl 2-acylglycerol 3-phosphoethanolamine + CMP + H2O  (cytosol)
   Genes: WP_002446226.1 or SEVCU126_RS05485

132. S-Adenosyl-L-Methionine:Ethanolamine-Phosphate N-Methyltransferase (r0480), EC 2.1.1.103
   S-Adenosyl-L-methionine + O-phosphonatoethanaminium(1-) <-> N-methylethanolaminium phosphate(1-) + S-Adenosyl-L-homocysteine + H+  (cytosol)
   Genes: cobA [WP_002438313.1]
   KEGG R02037; MetaNetX MNXR105345

133. CTP:N-methylethanolamine-phosphate cytidylyltransferase (MEAPCT)
   N-methylethanolaminium phosphate(1-) + CTP + H+ <-> CDP-N-methylethanolamine + Diphosphate  (cytosol)
   Genes: WP_002486135.1 or SEVCU126_RS00425 or SEVCU126_RS07780 or WP_002445744.1

134. anteisopentadecanoyl-Diacylglycerol kinase (IAPDGK), EC 2.7.1.107
   1,2-Dianteisopentadecanoyl-sn-glycerol + ATP -> ADP + H+ + 1,2-dianteisopentadecanoyl-sn-glycerol 3-phosphate (12-methyl-tetradecanoyl, anteiso-C15)  (cytosol)
   Genes: SEVCU126_RS07460 or WP_001830377.1 or EQW00_RS06400 [WP_001831257.1]
   MetaNetX MNXR28714

135. isohexadecanoyl-Diacylglycerol kinase (IHXDGK), EC 2.7.1.107
   1,2-Diisohexadecanoyl-sn-glycerol + ATP -> ADP + H+ + 1,2-diisohexadecanoyl-sn-glycerol 3-phosphate (14-methyl-pentadecanoyl, iso-C16)  (cytosol)
   Genes: EQW00_RS06400 [WP_001831257.1] or SEVCU126_RS07460 or WP_001830377.1
   MetaNetX MNXR28715

136. isopentadecanoyl-Diacylglycerol kinase (IPDGK), EC 2.7.1.107
   1,2-Diisopentadecanoyl-sn-glycerol + ATP -> ADP + H+ + 1,2-diisopentadecanoyl-sn-glycerol 3-phosphate (13-methyl-tetradecanoyl, iso-C15)  (cytosol)
   Genes: EQW00_RS06400 [WP_001831257.1] or SEVCU126_RS07460 or WP_001830377.1
   MetaNetX MNXR28713

137. isotetradecanoyl-Diacylglycerol kinase (ITDGK), EC 2.7.1.107
   1,2-Diisotetradecanoyl-sn-glycerol + ATP -> ADP + H+ + 1,2-diisotetradecanoyl-sn-glycerol 3-phosphate (12-methyl-tridecanoyl, iso-C14)  (cytosol)
   Genes: WP_001830377.1 or SEVCU126_RS07460 or EQW00_RS06400 [WP_001831257.1]
   MetaNetX MNXR28712

138. Lysophospholipase L1 (2-acylglycerophosphoethanolamine, n-C12:0) (LPLIPAL1E120), EC 3.1.1.5
   1-Acyl-sn-glycero-3-phosphoethanolamine (n-C12:0) + H2O -> laurate + sn-Glycero-3-phosphoethanolamine + H+  (cytosol)
   Genes: WP_002484455.1 or SEVCU126_RS09395 or SEVCU126_RS03275 or WP_001832556.1
   MetaNetX MNXR94194

139. Glycerophosphodiester phosphodiesterase (Glycerophosphoethanolamine) (GPDDA2), EC 3.1.4.46
   sn-Glycero-3-phosphoethanolamine + H2O -> Ethanolamine + Glycerol 3-phosphate + H+  (cytosol)
   Genes: (SEVCU126_RS05300 or WP_001833029.1 or WP_000958858.1 or SEVCU126_RS03460 or WP_002467855.1 or SEVCU126_RS00005 or EQW00_RS05705 [WP_001832720.1]) or SEVCU126_RS00530
   MetaNetX MNXR2803

140. Lysophospholipase L1 (2-acylglycerophosphoethanolamine, n-C14:0) (LPLIPAL1E140), EC 3.1.1.5
   1-Acyl-sn-glycero-3-phosphoethanolamine (n-C14:0) + H2O -> sn-Glycero-3-phosphoethanolamine + H+ + tetradecanoate (n-C14:0)  (cytosol)
   Genes: WP_001832556.1 or WP_002484455.1 or SEVCU126_RS03275 or SEVCU126_RS09395
   MetaNetX MNXR3277

141. Lysophospholipase L1 (2-acylglycerophosphoethanolamine, n-C14:1) (LPLIPAL1E141), EC 3.1.1.5
   1-Acyl-sn-glycero-3-phosphoethanolamine (n-C14:1) + H2O -> sn-Glycero-3-phosphoethanolamine + H+ + tetradecenoate (n-C14:1)  (cytosol)
   Genes: WP_002484455.1 or SEVCU126_RS09395 or SEVCU126_RS03275 or WP_001832556.1
   MetaNetX MNXR94195

142. Lysophospholipase L1 (2-acylglycerophosphoethanolamine, n-C16:0) (LPLIPAL1E160), EC 3.1.1.5
   1-Acyl-sn-glycero-3-phosphoethanolamine (n-C16:0) + H2O -> sn-Glycero-3-phosphoethanolamine + H+ + Hexadecanoate (n-C16:0)  (cytosol)
   Genes: SEVCU126_RS09395 or SEVCU126_RS03275 or WP_002484455.1 or WP_001832556.1
   MetaNetX MNXR3279

143. Lysophospholipase L1 (2-acylglycerophosphoethanolamine, n-C16:1) (LPLIPAL1E161), EC 3.1.1.5
   1-Acyl-sn-glycero-3-phosphoethanolamine (n-C16:1) + H2O -> sn-Glycero-3-phosphoethanolamine + H+ + Hexadecenoate (n-C16:1)  (cytosol)
   Genes: WP_001832556.1 or WP_002484455.1 or SEVCU126_RS03275 or SEVCU126_RS09395
   MetaNetX MNXR94196

144. Lysophospholipase L1 (2-acylglycerophosphoethanolamine, n-C18:0) (LPLIPAL1E180), EC 3.1.1.5
   1-Acyl-sn-glycero-3-phosphoethanolamine (n-C18:0) + H2O -> sn-Glycero-3-phosphoethanolamine + H+ + octadecanoate (n-C18:0)  (cytosol)
   Genes: WP_001832556.1 or WP_002484455.1 or SEVCU126_RS03275 or SEVCU126_RS09395
   MetaNetX MNXR80382

145. Lysophospholipase L1 (2-acylglycerophosphoethanolamine, n-C18:1) (LPLIPAL1E181), EC 3.1.1.5
   1-Acyl-sn-glycero-3-phosphoethanolamine (n-C18:1) + H2O -> sn-Glycero-3-phosphoethanolamine + H+ + octadecenoate (n-C18:1)  (cytosol)
   Genes: SEVCU126_RS09395 or SEVCU126_RS03275 or WP_002484455.1 or WP_001832556.1
   MetaNetX MNXR80383

146. Lysophospholipase L1 (2-acylglycerophosphoglycerol, n-C12:0) (LPLIPAL1G120), EC 3.1.1.5
   1-Acyl-sn-glycero-3-phosphoglycerol (n-C12:0) + H2O -> laurate + Glycerophosphoglycerol + H+  (cytosol)
   Genes: WP_002484455.1 or SEVCU126_RS03275 or SEVCU126_RS09395 or WP_001832556.1
   MetaNetX MNXR94197

147. Glycerophosphodiester phosphodiesterase (Glycerophosphoglycerol) (GPDDA4), EC 3.1.4.46
   Glycerophosphoglycerol + H2O -> Glycerol 3-phosphate + Glycerol + H+  (cytosol)
   Genes: (WP_002467855.1 or SEVCU126_RS00005 or SEVCU126_RS03460 or EQW00_RS05705 [WP_001832720.1] or WP_000958858.1 or SEVCU126_RS05300 or WP_001833029.1) or SEVCU126_RS00530
   MetaNetX MNXR69183

148. Lysophospholipase L1 (2-acylglycerophosphoglycerol, n-C14:0) (LPLIPAL1G140), EC 3.1.1.5
   1-Acyl-sn-glycero-3-phosphoglycerol (n-C14:0) + H2O -> Glycerophosphoglycerol + H+ + tetradecanoate (n-C14:0)  (cytosol)
   Genes: WP_001832556.1 or WP_002484455.1 or SEVCU126_RS03275 or SEVCU126_RS09395
   MetaNetX MNXR94198

149. Lysophospholipase L1 (2-acylglycerophosphoglycerol, n-C14:1) (LPLIPAL1G141), EC 3.1.1.5
   1-Acyl-sn-glycero-3-phosphoglycerol (n-C14:1) + H2O -> Glycerophosphoglycerol + H+ + tetradecenoate (n-C14:1)  (cytosol)
   Genes: WP_002484455.1 or SEVCU126_RS03275 or SEVCU126_RS09395 or WP_001832556.1
   MetaNetX MNXR94199

150. Lysophospholipase L1 (2-acylglycerophosphoglycerol, n-C16:0) (LPLIPAL1G160), EC 3.1.1.5
   1-Acyl-sn-glycero-3-phosphoglycerol (n-C16:0) + H2O -> Glycerophosphoglycerol + H+ + Hexadecanoate (n-C16:0)  (cytosol)
   Genes: SEVCU126_RS03275 or SEVCU126_RS09395 or WP_002484455.1 or WP_001832556.1
   MetaNetX MNXR94200

151. Lysophospholipase L1 (2-acylglycerophosphoglycerol, n-C16:1) (LPLIPAL1G161), EC 3.1.1.5
   1-Acyl-sn-glycero-3-phosphoglycerol (n-C16:1) + H2O -> Glycerophosphoglycerol + H+ + Hexadecenoate (n-C16:1)  (cytosol)
   Genes: SEVCU126_RS09395 or SEVCU126_RS03275 or WP_002484455.1 or WP_001832556.1
   MetaNetX MNXR94201

152. Lysophospholipase L1 (2-acylglycerophosphoglycerol, n-C18:0) (LPLIPAL1G180), EC 3.1.1.5
   1-Acyl-sn-glycero-3-phosphoglycerol (n-C18:0) + H2O -> Glycerophosphoglycerol + H+ + octadecanoate (n-C18:0)  (cytosol)
   Genes: SEVCU126_RS03275 or SEVCU126_RS09395 or WP_002484455.1 or WP_001832556.1
   MetaNetX MNXR94202

153. Lysophospholipase L1 (2-acylglycerophosphoglycerol, n-C18:1) (LPLIPAL1G181), EC 3.1.1.5
   1-Acyl-sn-glycero-3-phosphoglycerol (n-C18:1) + H2O -> Glycerophosphoglycerol + H+ + octadecenoate (n-C18:1)  (cytosol)
   Genes: WP_001832556.1 or SEVCU126_RS09395 or SEVCU126_RS03275 or WP_002484455.1
   MetaNetX MNXR69346

154. Lysophospholipase L2 (2-acylglycerophosphotidate, n-C12:0) (LPLIPAL2A120), EC 3.1.1.5
   2-dodecanoyl-sn-glycerol 3-phosphate + H2O -> laurate + Glycerol 3-phosphate + 2 H+  (cytosol)
   Genes: SEVCU126_RS03275 or SEVCU126_RS09395 or WP_002484455.1 or WP_001832556.1
   MetaNetX MNXR69347

155. Lysophospholipase L2 (2-acylglycerophosphotidate, n-C14:0) (LPLIPAL2A140), EC 3.1.1.5
   2-tetradecanoyl-sn-glycerol 3-phosphate + H2O -> Glycerol 3-phosphate + 2 H+ + tetradecanoate (n-C14:0)  (cytosol)
   Genes: WP_001832556.1 or SEVCU126_RS09395 or SEVCU126_RS03275 or WP_002484455.1
   MetaNetX MNXR69348

156. Lysophospholipase L2 (2-acylglycerophosphotidate, n-C14:1) (LPLIPAL2A141), EC 3.1.1.5
   2-tetradec-7-enoyl-sn-glycerol 3-phosphate + H2O -> Glycerol 3-phosphate + 2 H+ + tetradecenoate (n-C14:1)  (cytosol)
   Genes: SEVCU126_RS09395 or SEVCU126_RS03275 or WP_002484455.1 or WP_001832556.1
   MetaNetX MNXR69349

157. Lysophospholipase L2 (2-acylglycerophosphotidate, n-C16:0) (LPLIPAL2A160), EC 3.1.1.5
   2-hexadecanoyl-sn-glycerol 3-phosphate + H2O -> Glycerol 3-phosphate + 2 H+ + Hexadecanoate (n-C16:0)  (cytosol)
   Genes: WP_001832556.1 or SEVCU126_RS03275 or SEVCU126_RS09395 or WP_002484455.1
   MetaNetX MNXR83224

158. Lysophospholipase L2 (2-acylglycerophosphotidate, n-C16:1) (LPLIPAL2A161), EC 3.1.1.5
   2-hexadec-9-enoyl-sn-glycerol 3-phosphate + H2O -> Glycerol 3-phosphate + 2 H+ + Hexadecenoate (n-C16:1)  (cytosol)
   Genes: WP_002484455.1 or SEVCU126_RS03275 or SEVCU126_RS09395 or WP_001832556.1
   MetaNetX MNXR80385

159. Lysophospholipase L2 (2-acylglycerophosphotidate, n-C18:0) (LPLIPAL2A180), EC 3.1.1.5
   2-octadecanoyl-sn-glycerol 3-phosphate + H2O -> Glycerol 3-phosphate + 2 H+ + octadecanoate (n-C18:0)  (cytosol)
   Genes: SEVCU126_RS03275 or SEVCU126_RS09395 or WP_002484455.1 or WP_001832556.1
   MetaNetX MNXR83225

160. Lysophospholipase L2 (2-acylglycerophosphotidate, n-C18:1) (LPLIPAL2A181), EC 3.1.1.5
   2-octadec-11-enoyl-sn-glycerol 3-phosphate + H2O -> Glycerol 3-phosphate + 2 H+ + octadecenoate (n-C18:1)  (cytosol)
   Genes: SEVCU126_RS09395 or SEVCU126_RS03275 or WP_002484455.1 or WP_001832556.1
   MetaNetX MNXR69352

161. Lysophospholipase L2 (2-acylglycerophosphoethanolamine, n-C12:0) (LPLIPAL2E120), EC 3.1.1.5
   2-Acyl-sn-glycero-3-phosphoethanolamine (n-C12:0) + H2O -> laurate + sn-Glycero-3-phosphoethanolamine + H+  (cytosol)
   Genes: WP_002484455.1 or SEVCU126_RS09395 or SEVCU126_RS03275 or WP_001832556.1
   MetaNetX MNXR94217

162. Lysophospholipase L2 (2-acylglycerophosphoethanolamine, n-C14:0) (LPLIPAL2E140), EC 3.1.1.5
   2-Acyl-sn-glycero-3-phosphoethanolamine (n-C14:0) + H2O -> sn-Glycero-3-phosphoethanolamine + H+ + tetradecanoate (n-C14:0)  (cytosol)
   Genes: WP_001832556.1 or WP_002484455.1 or SEVCU126_RS09395 or SEVCU126_RS03275
   MetaNetX MNXR3312

163. Lysophospholipase L2 (2-acylglycerophosphoethanolamine, n-C14:1) (LPLIPAL2E141), EC 3.1.1.5
   2-Acyl-sn-glycero-3-phosphoethanolamine (n-C14:1) + H2O -> sn-Glycero-3-phosphoethanolamine + H+ + tetradecenoate (n-C14:1)  (cytosol)
   Genes: WP_001832556.1 or WP_002484455.1 or SEVCU126_RS03275 or SEVCU126_RS09395
   MetaNetX MNXR94218

164. Lysophospholipase L2 (2-acylglycerophosphoethanolamine, n-C16:0) (LPLIPAL2E160), EC 3.1.1.5
   2-Acyl-sn-glycero-3-phosphoethanolamine (n-C16:0) + H2O -> sn-Glycero-3-phosphoethanolamine + H+ + Hexadecanoate (n-C16:0)  (cytosol)
   Genes: WP_001832556.1 or SEVCU126_RS03275 or SEVCU126_RS09395 or WP_002484455.1
   MetaNetX MNXR69370

165. Lysophospholipase L2 (2-acylglycerophosphoethanolamine, n-C16:1) (LPLIPAL2E161), EC 3.1.1.5
   2-Acyl-sn-glycero-3-phosphoethanolamine (n-C16:1) + H2O -> sn-Glycero-3-phosphoethanolamine + H+ + Hexadecenoate (n-C16:1)  (cytosol)
   Genes: SEVCU126_RS09395 or SEVCU126_RS03275 or WP_002484455.1 or WP_001832556.1
   MetaNetX MNXR94219

166. Lysophospholipase L2 (2-acylglycerophosphoethanolamine, n-C18:0) (LPLIPAL2E180), EC 3.1.1.5
   2-Acyl-sn-glycero-3-phosphoethanolamine (n-C18:0) + H2O -> sn-Glycero-3-phosphoethanolamine + H+ + octadecanoate (n-C18:0)  (cytosol)
   Genes: WP_001832556.1 or WP_002484455.1 or SEVCU126_RS03275 or SEVCU126_RS09395
   MetaNetX MNXR69371

167. Lysophospholipase L2 (2-acylglycerophosphoethanolamine, n-C18:1) (LPLIPAL2E181), EC 3.1.1.5
   2-Acyl-sn-glycero-3-phosphoethanolamine (n-C18:1) + H2O -> sn-Glycero-3-phosphoethanolamine + H+ + octadecenoate (n-C18:1)  (cytosol)
   Genes: WP_001832556.1 or WP_002484455.1 or SEVCU126_RS09395 or SEVCU126_RS03275
   MetaNetX MNXR94220

168. Lysophospholipase L2 (2-acylglycerophosphoglycerol, n-C12:0) (LPLIPAL2G120), EC 3.1.1.5
   2-Acyl-sn-glycero-3-phosphoglycerol (n-C12:0) + H2O -> laurate + Glycerophosphoglycerol + H+  (cytosol)
   Genes: WP_001832556.1 or WP_002484455.1 or SEVCU126_RS03275 or SEVCU126_RS09395
   MetaNetX MNXR94221

169. Lysophospholipase L2 (2-acylglycerophosphoglycerol, n-C14:0) (LPLIPAL2G140), EC 3.1.1.5
   2-Acyl-sn-glycero-3-phosphoglycerol (n-C14:0) + H2O -> Glycerophosphoglycerol + H+ + tetradecanoate (n-C14:0)  (cytosol)
   Genes: SEVCU126_RS03275 or SEVCU126_RS09395 or WP_002484455.1 or WP_001832556.1
   MetaNetX MNXR94222

170. Lysophospholipase L2 (2-acylglycerophosphoglycerol, n-C14:1) (LPLIPAL2G141), EC 3.1.1.5
   2-Acyl-sn-glycero-3-phosphoglycerol (n-C14:1) + H2O -> Glycerophosphoglycerol + H+ + tetradecenoate (n-C14:1)  (cytosol)
   Genes: WP_001832556.1 or WP_002484455.1 or SEVCU126_RS03275 or SEVCU126_RS09395
   MetaNetX MNXR94223

171. Lysophospholipase L2 (2-acylglycerophosphoglycerol, n-C16:0) (LPLIPAL2G160), EC 3.1.1.5
   2-Acyl-sn-glycero-3-phosphoglycerol (n-C16:0) + H2O -> Glycerophosphoglycerol + H+ + Hexadecanoate (n-C16:0)  (cytosol)
   Genes: SEVCU126_RS03275 or SEVCU126_RS09395 or WP_002484455.1 or WP_001832556.1
   MetaNetX MNXR94224

172. Lysophospholipase L2 (2-acylglycerophosphoglycerol, n-C16:1) (LPLIPAL2G161), EC 3.1.1.5
   2-Acyl-sn-glycero-3-phosphoglycerol (n-C16:1) + H2O -> Glycerophosphoglycerol + H+ + Hexadecenoate (n-C16:1)  (cytosol)
   Genes: WP_001832556.1 or WP_002484455.1 or SEVCU126_RS09395 or SEVCU126_RS03275
   MetaNetX MNXR94225

173. Lysophospholipase L2 (2-acylglycerophosphoglycerol, n-C18:0) (LPLIPAL2G180), EC 3.1.1.5
   2-Acyl-sn-glycero-3-phosphoglycerol (n-C18:0) + H2O -> Glycerophosphoglycerol + H+ + octadecanoate (n-C18:0)  (cytosol)
   Genes: WP_002484455.1 or SEVCU126_RS03275 or SEVCU126_RS09395 or WP_001832556.1
   MetaNetX MNXR94226

174. Lysophospholipase L2 (2-acylglycerophosphoglycerol, n-C18:1) (LPLIPAL2G181), EC 3.1.1.5
   2-Acyl-sn-glycero-3-phosphoglycerol (n-C18:1) + H2O -> Glycerophosphoglycerol + H+ + octadecenoate (n-C18:1)  (cytosol)
   Genes: SEVCU126_RS03275 or SEVCU126_RS09395 or WP_002484455.1 or WP_001832556.1
   MetaNetX MNXR94227